GCA_000018045.1 (dienerlab/2026_strain_course): adenosine nucleotides degradation II
Organism: an organism or community that the file does not name
28 reactions and 11 genes.

1. Adenosine 5'-monophosphate phosphohydrolase, EC 3.1.3.5
   H2O + AMP => Phosphate + Adenosine  (cytosol)
   Genes: CP000822_1_2057 or CP000822_1_2211 or CP000822_1_2316 or CP000822_1_2848 or CP000822_1_3421 or CP000822_1_4003

2. Adenosine aminohydrolase, EC 3.5.4.4
   H2O + H+ + Adenosine => NH3 + Inosine  (cytosol)
   Genes: CP000822_1_1357 or CP000822_1_3257

3. inosine:phosphate alpha-D-ribosyltransferase, EC 2.4.2.1
   Phosphate + Inosine <=> Ribose 1-phosphate + HYXN  (cytosol)
   Genes: CP000822_1_2837 or CP000822_1_325 or CP000822_1_3257

4. Deoxyinosine:orthophosphate ribosyltransferase, EC 2.4.2.2, 2.4.2.4
   Phosphate + Deoxyinosine <=> HYXN + deoxyribose-1-phosphate  (cytosol)
   Genes: CP000822_1_2837 or CP000822_1_2839 or CP000822_1_325 or CP000822_1_3257

5. Deoxyguanosine:orthophosphate ribosyltransferase, EC 2.4.2.2, 2.4.2.4
   Phosphate + Deoxyguanosine <=> Guanine + deoxyribose-1-phosphate  (cytosol)
   Genes: CP000822_1_2837 or CP000822_1_2839 or CP000822_1_325 or CP000822_1_3257

6. guanosine:phosphate alpha-D-ribosyltransferase, EC 2.4.2.1
   Phosphate + Guanosine <=> Ribose 1-phosphate + Guanine  (cytosol)
   Genes: CP000822_1_2837 or CP000822_1_325 or CP000822_1_3257

7. Adenosine:phosphate alpha-D-ribosyltransferase, EC 2.4.2.1
   Phosphate + Adenosine <=> Adenine + Ribose 1-phosphate  (cytosol)
   Genes: CP000822_1_2837 or CP000822_1_325 or CP000822_1_3257

8. Deoxyadenosine:orthophosphate ribosyltransferase, EC 2.4.2.1
   Phosphate + Deoxyadenosine <=> Adenine + deoxyribose-1-phosphate  (cytosol)
   Genes: CP000822_1_2837 or CP000822_1_325 or CP000822_1_3257

9. deoxyuridine:orthophosphate 2-deoxy-D-ribosyltransferase, EC 2.4.2.2, 2.4.2.4
   Phosphate + Deoxyuridine <=> Uracil + deoxyribose-1-phosphate  (cytosol)
   Genes: CP000822_1_2837 or CP000822_1_2839 or CP000822_1_325 or CP000822_1_3257

10. purine-nucleoside:phosphate ribosyltransferase, EC 2.4.2.1
   Phosphate + Nebularine <=> Ribose 1-phosphate + Purine  (cytosol)
   Genes: CP000822_1_2837 or CP000822_1_325 or CP000822_1_3257

11. Cytidine-5'-monophosphate phosphohydrolase, EC 3.1.3.5
   H2O + CMP => Phosphate + Cytidine  (cytosol)
   Genes: CP000822_1_2057 or CP000822_1_2211 or CP000822_1_2316 or CP000822_1_2848 or CP000822_1_3421 or CP000822_1_4003

12. Uridine 5'-monophosphate phosphohydrolase, EC 3.1.3.5
   H2O + UMP => Phosphate + Uridine  (cytosol)
   Genes: CP000822_1_2057 or CP000822_1_2211 or CP000822_1_2316 or CP000822_1_2848 or CP000822_1_3421 or CP000822_1_4003

13. Inosine 5'-monophosphate phosphohydrolase, EC 3.1.3.5
   H2O + IMP => Phosphate + Inosine  (cytosol)
   Genes: CP000822_1_2057 or CP000822_1_2211 or CP000822_1_2316 or CP000822_1_2848 or CP000822_1_3421 or CP000822_1_4003

14. Guanosine 5'-monophosphate phosphohydrolase, EC 3.1.3.5
   H2O + GMP => Phosphate + Guanosine  (cytosol)
   Genes: CP000822_1_2057 or CP000822_1_2211 or CP000822_1_2316 or CP000822_1_2848 or CP000822_1_3421 or CP000822_1_4003

15. Thymidylate 5'-phosphohydrolase, EC 3.1.3.5
   H2O + dTMP => Phosphate + Thymidine  (cytosol)
   Genes: CP000822_1_2057 or CP000822_1_2211 or CP000822_1_2316 or CP000822_1_2848 or CP000822_1_3421 or CP000822_1_4003

16. 2'-Deoxycytidine 5'-monophosphate phosphohydrolase, EC 3.1.3.5
   H2O + dCMP => Phosphate + Deoxycytidine  (cytosol)
   Genes: CP000822_1_2057 or CP000822_1_2211 or CP000822_1_2316 or CP000822_1_2848 or CP000822_1_3421 or CP000822_1_4003

17. 2'-Deoxyguanosine 5'-monophosphate phosphohydrolase, EC 3.1.3.5
   H2O + dGMP => Phosphate + Deoxyguanosine  (cytosol)
   Genes: CP000822_1_2057 or CP000822_1_2211 or CP000822_1_2316 or CP000822_1_2848 or CP000822_1_3421 or CP000822_1_4003

18. 2'-Deoxyadenosine 5'-monophosphate phosphohydrolase, EC 3.1.3.5
   H2O + dAMP => Phosphate + Deoxyadenosine  (cytosol)
   Genes: CP000822_1_2057 or CP000822_1_2211 or CP000822_1_2316 or CP000822_1_2848 or CP000822_1_3421 or CP000822_1_4003

19. Deoxyadenosine aminohydrolase, EC 3.5.4.4
   H2O + H+ + Deoxyadenosine => NH3 + Deoxyinosine  (cytosol)
   Genes: CP000822_1_1357 or CP000822_1_3257

20. 2'-Deoxyuridine 5'-monophosphate phosphohydrolase, EC 3.1.3.5
   H2O + dUMP => Phosphate + Deoxyuridine  (cytosol)
   Genes: CP000822_1_2057 or CP000822_1_2211 or CP000822_1_2316 or CP000822_1_2848 or CP000822_1_3421 or CP000822_1_4003

21. Nicotinamide ribonucleotide phosphohydrolase, EC 3.1.3.5
   H2O + Nicotinamide ribonucleotide => Phosphate + N-Ribosylnicotinamide  (cytosol)
   Genes: CP000822_1_2057 or CP000822_1_2211 or CP000822_1_2316 or CP000822_1_2848 or CP000822_1_3421 or CP000822_1_4003

22. N-Ribosylnicotinamide:orthophosphate ribosyltransferase, EC 2.4.2.1
   Phosphate + N-Ribosylnicotinamide => H+ + Ribose 1-phosphate + Nicotinamide  (cytosol)
   Genes: CP000822_1_2837 or CP000822_1_325 or CP000822_1_3257

23. Xanthosine 5'-phosphate phosphohydrolase, EC 3.1.3.5
   H2O + XMP => Phosphate + Xanthosine  (cytosol)
   Genes: CP000822_1_2057 or CP000822_1_2211 or CP000822_1_2316 or CP000822_1_2848 or CP000822_1_3421 or CP000822_1_4003

24. Xanthosine:orthophosphate ribosyltransferase, EC 2.4.2.1
   Phosphate + Xanthosine => Ribose 1-phosphate + XAN  (cytosol)
   Genes: CP000822_1_2837 or CP000822_1_325 or CP000822_1_3257

25. Nicotinate D-ribonucleotide phosphohydrolase, EC 3.1.3.5
   H2O + Nicotinate ribonucleotide => Phosphate + Nicotinate D-ribonucleoside  (cytosol)
   Genes: CP000822_1_2057 or CP000822_1_2211 or CP000822_1_2316 or CP000822_1_2848 or CP000822_1_3421 or CP000822_1_4003

26. Nicotinate D-ribonucleoside:orthophosphate ribosyltransferase, EC 2.4.2.1
   Phosphate + Nicotinate D-ribonucleoside => H+ + Ribose 1-phosphate + Niacin  (cytosol)
   Genes: CP000822_1_2837 or CP000822_1_325 or CP000822_1_3257

27. 5'-ribonucleotide phosphohydrolase, EC 3.1.3.5
   H2O + 5'-Ribonucleotide => Phosphate + H+ + Ribonucleoside  (cytosol)
   Genes: CP000822_1_2057 or CP000822_1_2211 or CP000822_1_2316 or CP000822_1_2848 or CP000822_1_3421 or CP000822_1_4003

28. 5'-nucleotidase (dIMP), EC 3.1.3.5
   H2O + dIMP => Phosphate + Deoxyinosine  (cytosol)
   Genes: CP000822_1_2057 or CP000822_1_2211 or CP000822_1_2316 or CP000822_1_2848 or CP000822_1_3421 or CP000822_1_4003